Pentose phosphate pathway in Escherichia coli MP021017 3
Subsystem of AGORA2 Escherichia coli MP021017 3, a genome-scale metabolic model of Escherichia coli MP021017 3, version 2.01. It holds 31 reactions and 44 genes.

reaction | equation | compartment | EC | gene rule | PMID
5DGLCNR: 5-dehydro-D-gluconate reductase | 5-Dehydro-D-gluconate + H+ + NADPH <-> D-gluconate + NADP+ | cytosol | 1.1.1.69 | - | -
GLCND: Gluconate dehydratase | D-gluconate -> 2-Dehydro-3-deoxy-D-gluconate + H2O | cytosol | 4.2.1.39 | WP_001690095.1 | -
GNK: gluconokinase | ATP + D-gluconate -> 6-Phospho-D-gluconate + ADP + H+ | cytosol | 2.7.1.12 | (ECMP0210173_RS20440 or WP_000108330.1) or (WP_000108330.1 or ECMP0210173_RS20440) | -
EDD: 6-phosphogluconate dehydratase | 6-Phospho-D-gluconate -> 2-Dehydro-3-deoxy-D-gluconate 6-phosphate + H2O | cytosol | 4.2.1.12 | 1116059.3.2227_2.peg | -
EDA: 2-dehydro-3-deoxy-phosphogluconate aldolase | 2-Dehydro-3-deoxy-D-gluconate 6-phosphate -> Glyceraldehyde 3-phosphate + Pyruvate | cytosol | 4.1.2.14 | - | -
DRPAr: 2-Deoxy-D-ribose-5-phosphate acetaldehyde-lyase | 2-deoxy-D-ribose 5-phosphate(2-) <-> Acetaldehyde + Glyceraldehyde 3-phosphate | cytosol | 4.1.2.4 | ECMP0210173_RS01215 | -
TALA: Transaldolase | Glyceraldehyde 3-phosphate + Sedoheptulose 7-phosphate <-> D-Erythrose 4-phosphate + D-Fructose 6-phosphate | cytosol | 2.2.1.2 | 1116059.3.248_41.peg or 1116059.3.2884_41.peg | -
FBA3: Sedoheptulose 1,7-bisphosphate D-glyceraldehyde-3-phosphate-lyase | Sedoheptulose 1,7-bisphosphate <-> Dihydroxyacetone phosphate + D-Erythrose 4-phosphate | cytosol | 4.1.2.13 | (ECMP0210173_RS17705 or ECMP0210173_RS26960) or ECMP0210173_RS12745 or WP_000440781.1 | -
TKT2: Transketolase | D-Erythrose 4-phosphate + D-xylulose 5-phosphate(2-) <-> D-Fructose 6-phosphate + Glyceraldehyde 3-phosphate | cytosol | 2.2.1.1 | 1116059.3.2885_42.peg or 1116059.3.3512_42.peg | -
TDPGAT: D-xylulose-5-phosphate:thiamin diphosphate glycolaldehydetransferase | H+ + Thiamine diphosphate + D-xylulose 5-phosphate(2-) <-> alpha,beta-Dihydroxyethyl-ThDP + Glyceraldehyde 3-phosphate | cytosol | - | WP_001408462.1 | -
TKT1: Transketolase | alpha-D-Ribose 5-phosphate + D-xylulose 5-phosphate(2-) <-> Glyceraldehyde 3-phosphate + Sedoheptulose 7-phosphate | cytosol | 2.2.1.1 | 1116059.3.2885_42.peg or 1116059.3.3512_42.peg | -
PFK_3: ATPSedoheptulose 7-phosphate 1-phosphotransferase | ATP + Sedoheptulose 7-phosphate -> ADP + H+ + Sedoheptulose 1,7-bisphosphate | cytosol | 2.7.1.11 | ECMP0210173_RS23225 | -
GND: Phosphogluconate Dehydrogenase | 6-Phospho-D-gluconate + NADP+ -> CO2 + NADPH + D-ribulose 5-phosphate(2-) | cytosol | 1.1.1.351, 1.1.1.44 | 1116059.3.2446_18.peg | -
RPE: Ribulose 5-Phosphate 3-Epimerase | D-ribulose 5-phosphate(2-) <-> D-xylulose 5-phosphate(2-) | cytosol | 5.1.3.1 | ECMP0210173_RS20190 or WP_001690116.1 | -
RPI: Ribose-5-Phosphate Isomerase | alpha-D-Ribose 5-phosphate <-> D-ribulose 5-phosphate(2-) | cytosol | 5.3.1.6 | 1116059.3.4813_40.peg | -
DRBK: Deoxyribokinase | ATP + 2-deoxy-D-ribose -> 2-deoxy-D-ribose 5-phosphate(2-) + ADP + H+ | cytosol | 2.7.1.15 | WP_000621656.1 or ECMP0210173_RS22400 or WP_001300603.1 | -
r0570: 2-Deoxy-D-Ribose 1-Phosphate 1, 5-Phosphomutase Ec:5.4.2.7 | 2-Deoxy-D-ribose 1-phosphate <-> 2-deoxy-D-ribose 5-phosphate(2-) | cytosol | 5.4.2.7 | (ECMP0210173_RS01225 or WP_001689263.1 or WP_000090615.1) or ECMP0210173_RS24410 | -
G6PDH2: glucose 6-phosphate dehydrogenase | D-Glucose 6-phosphate + NADP+ -> 6-phospho-D-glucono-1,5-lactone + H+ + NADPH | cytosol | - | WP_000301727.1 or ECMP0210173_RS11315 | -
PGL: 6-Phosphogluconolactonase | 6-phospho-D-glucono-1,5-lactone + H2O -> 6-Phospho-D-gluconate + H+ | cytosol | 3.1.1.31 | 1116059.3.937_32.peg | -
GLCDepp: Glucose dehydrogenase (ubiquinone-8 as acceptor), periplasmatic | D-glucose [periplasm] + H2O [periplasm] + Ubiquinone-8 [cytosol] -> D-gluconate [periplasm] + H+ [periplasm] + Ubiquinol-8 [cytosol] | several | - | - | -
GLUORi: D-glucose:ubiquinone oxidoreductase | D-glucose + Ubiquinone-8 -> Gluconolactone + Ubiquinol-8 | cytosol | - | WP_001408222.1 | -
GNOXmq: beta-D-Glucose:quinone 1-oxoreductase (menaquinone) | beta D-glucose + Menaquinone 8 <-> Gluconolactone + Menaquinol 8 | cytosol | - | 1116059.3.364_17.peg | -
GNOXuqi: beta-D-Glucose:quinone 1-oxoreductase (ubiquinone), irreversible | beta D-glucose + Ubiquinone-8 -> Gluconolactone + Ubiquinol-8 | cytosol | - | 1116059.3.364_17.peg | -
HMR_9800: ATP:Sedoheptulose 1-Phosphotransferase | Sedoheptulose + ATP <-> Sedoheptulose 1-phosphate + ADP + H+ | cytosol | 2.7.1.3 | ECMP0210173_RS00795 | -
IDOND: L-idonate 5-dehydrogenase | 5-Dehydro-D-gluconate + H+ + NADH <-> L-Idonate + NAD+ | cytosol | 1.1.1.264 | - | -
PPM: Phosphopentomutase | alpha-D-Ribose 1-phosphate <-> alpha-D-Ribose 5-phosphate | cytosol | 5.4.2.-, 5.4.2.2, 5.4.2.7 | (WP_000090615.1 or ECMP0210173_RS01225 or WP_001689263.1) or (WP_000775794.1 or ECMP0210173_RS08065) or ECMP0210173_RS24410 | -
PRPPS: Phosphoribosylpyrophosphate Synthetase | ATP + alpha-D-Ribose 5-phosphate <-> AMP + H+ + 5-Phospho-alpha-D-ribose 1-diphosphate | cytosol | 2.7.6.1 | (WP_001298109.1 or ECMP0210173_RS07470) or WP_001467475.1 | -
RBK: Ribokinase | ATP + D-ribose -> ADP + H+ + alpha-D-Ribose 5-phosphate | cytosol | 2.7.1.15 | WP_000621656.1 or ECMP0210173_RS22400 or WP_001300603.1 | -
RBK_D: D-Ribulokinase | ATP + D-ribulose -> ADP + H+ + D-ribulose 5-phosphate(2-) | cytosol | 2.7.1.47 | (ECMP0210173_RS01645 or WP_001408196.1) or ECMP0210173_RS12725 or (ECMP0210173_RS12780 or WP_001195566.1) | -
RBK_L1: L-ribulokinase (L-ribulose) | ATP + L-Ribulose -> ADP + H+ + L-Ribulose 5-phosphate | cytosol | 2.7.1.16 | WP_001408196.1 or ECMP0210173_RS01645 | -
XYLK: Xylulokinase | ATP + D-xylulose -> ADP + H+ + D-xylulose 5-phosphate(2-) | cytosol | 2.7.1.17 | ECMP0210173_RS12700 or ECMP0210173_RS21135 | -